One subsystem of bin_7_acI-B2 (joshamilton/Hamilton_acI_2017), a genome-scale metabolic model of an organism or community that the file does not name: 5 reactions and 2 genes.
The model file names no subsystems; reactions are grouped by the subsystem or pathway that their identifiers have in BiGG, VMH, KEGG or MetaCyc, so a group may be only a fragment of its pathway.

reaction | equation | compartment | EC | gene rule | PMID
(S)-3-Hydroxyisobutyryl-CoA hydro-lyase | Methacrylyl-CoA <-> (S)-3-Hydroxyisobutyryl-CoA | cytosol | 4.2.1.17 | bin_7_acI-B2_CDS_2515 | -
3-methylbutanoyl-CoA:enzyme N6-(dihydrolipoyl)lysine | Dihydrolipoamide + Isovaleryl-CoA <-> S-(3-Methylbutanoyl)-dihydrolipoamide-E | cytosol | 2.3.1.168 | bin_7_acI-B2_CDS_3339 | -
(S)-2-methylbutanoyl-CoA:enzyme N6-(dihydrolipoyl)lysine | Dihydrolipoamide + 2-Methylbutyryl-CoA <-> S-(2-Methylbutanoyl)-dihydrolipoamide-E | cytosol | 2.3.1.168 | bin_7_acI-B2_CDS_3339 | -
(2S,3S)-3-Hydroxy-2-methylbutanoyl-CoA hydro-liase | 2-methyl-3-hydroxy-butyryl-CoA <-> Tiglyl-CoA | cytosol | 4.2.1.17 | bin_7_acI-B2_CDS_2515 | -
2-methylpropanoyl-CoA:enzyme N6-(dihydrolipoyl)lysine | Dihydrolipoamide + Isobutyryl-CoA <-> S-(2-Methylpropionyl)-dihydrolipoamide | cytosol | 2.3.1.168 | bin_7_acI-B2_CDS_3339 | -

Subsystem: Valine, leucine and isoleucine degradation